Drug metabolism - other enzymes in Helicobacter pylori oki673
Subsystem of 1382925.3 (emmamglass/reconstructor), a genome-scale metabolic model of Helicobacter pylori oki673. It holds 4 reactions and 4 genes.
The model file names no subsystems; reactions are grouped by the subsystem or pathway that their identifiers have in BiGG, VMH, KEGG or MetaCyc, so a group may be only a fragment of its pathway.
The model names genes by KEGG entries, such as dau:Daud_2046. These are probably homologs, not this organism's own genes.

1. 5'-deoxy-5-fluorocytidine aminohydrolase (rxn11749_c), EC 3.5.4.5
   5'-Deoxy-5-fluorocytidine + H2O + H+ <-> Doxifluridine + NH3  (cytosol)
   Genes: dau:Daud_2046

2. alpha-fluoro-beta-ureidopropionic acid amidohydrolase (rxn11756_c), EC 3.5.1.6
   2-Fluoro-3-ureidopropionic acid + H2O + 2 H+ -> alpha-Fluoro-beta-alanine + CO2 + NH3  (cytosol)
   Genes: sulc:CVO_06135

3. 6-thioinosine 5'-monophosphate:NAD+ oxidoreductase (rxn11768_c), EC 1.1.1.205
   6-Thioinosine 5'-monophosphate + H2O + NAD <-> 6-Thioxanthine 5'-monophosphate + NADH + H+  (cytosol)
   Genes: hpyg:HPOKI673_04225

4. 6-Thioxanthine 5'-Monophosphate:L-Glutamine Amido-Ligase (Amp-Forming) (rxn11772_c), EC 6.3.5.2
   6-Thioxanthine 5'-monophosphate + H2O + ATP + L-Glutamine <-> 6-Thioguanosine monophosphate + PPi + AMP + L-Glutamate + 3 H+  (cytosol)
   Genes: hpyg:HPOKI673_05170